One subsystem of GCF_051064475.1 (pascalaldo/bigg_models_data), a genome-scale metabolic model of an organism or community that the file does not name: 3 reactions and 3 genes.
The model file names no subsystems; reactions are grouped by the subsystem or pathway that their identifiers have in BiGG, VMH, KEGG or MetaCyc, so a group may be only a fragment of its pathway.

- ATP + (R)-Glycerate → 3-Phospho-D-glycerate + ADP + H+ in the cytosol. Glycerate kinase, encoded by CLOINNGCF_051064475_16005.
- ATP + Glycerol → ADP + Glycerol 3-phosphate + H+ in the cytosol. Glycerol kinase (reversible), encoded by CLOINNGCF_051064475_07030.
- H2O + NAD+ ⇌ AMP + NMN + 2 H+ in the cytosol. NAD diphosphatase, peroxisomal, encoded by CLOINNGCF_051064475_22220.

Genes: CLOINNGCF_051064475_16005, CLOINNGCF_051064475_07030, CLOINNGCF_051064475_22220

Subsystem: Lipid Metabolism